Halomonas_M9 (EnuhBlaise/Halomonas-elongata-Genome-Scale-Model): Pentose and glucuronate interconversions
Organism: an organism or community that the file does not name
3 reactions and 2 genes.
The model file names no subsystems; reactions are grouped by the subsystem or pathway that their identifiers have in BiGG, VMH, KEGG or MetaCyc, so a group may be only a fragment of its pathway.

- H+ [extracellular space] + Ribitol [extracellular space] → H+ [cytosol] + Ribitol [cytosol]. Ribitol transport in via proton symporter, no gene assigned.
- NAD+ + Ribitol ⇌ H+ + NADH + D-Ribulose in the cytosol. Ribitol dehydrogenase (EC 1.1.1.56), encoded by fig_6666666_879901_peg_1809.
- ATP + D-Ribulose → ADP + H+ + D-Ribulose 5-phosphate in the cytosol. RBK Dr (EC 2.7.1.16, 2.7.1.47), encoded by fig_6666666_879901_peg_3970.

Genes: fig_6666666_879901_peg_3970, fig_6666666_879901_peg_1809